N10-formyl-tetrahydrofolate biosynthesis in an organism or community that the file does not name
Subsystem of Generated by homology with MetaCyc database (JunGeng/Microbiota-D3), a genome-scale metabolic model of an organism or community that the file does not name. It holds 7 reactions and 6 genes.

- 5-METHYL-THF-GLU-N + L-homocysteine → L-methionine + H4PteGlun in the system. cob(I)alamin-dependent methionine synthase (EC 2.1.1.13), encoded by WP_004608683.1.
- L-serine + H4PteGlun ⇌ glycine + (-)CH2H4folate + H2O in the system. serine hydroxymethyltransferase;5,10-methylenetetrahydrofolate:glycine hydroxymethyltransferase (EC 2.1.2.1), encoded by WP_004610797.1.
- (-)CH2H4folate + NADH + H+ → 5-METHYL-THF-GLU-N + NAD+ in the system. 5,10-methylenetetrahydrofolate reductase;methylene tetrahydrofolate reductase (EC 1.5.1.20), encoded by WP_004608681.1.
- dUMP + (-)CH2H4folate → DIHYDROFOLATE-GLU-N + dTMP in the system. dTMP synthase;thymidylate synthase;5,10-methylenetetrahydrofolate:dUMP C-methyltransferase (EC 2.1.1.45), encoded by WP_004610277.1.
- DIHYDROFOLATE-GLU-N + NADPH + H+ → NADP+ + H4PteGlun in the system. dihydrofolate reductase (EC 1.5.1.3), encoded by WP_004610278.1.
- (-)CH2H4folate + NADP+ ⇌ 5-10-METHENYL-THF-GLU-N + NADPH in the system. NADP-dependent methylene tetrahydrofolate dehydrogenase;NADP+-dependent methylenetetrahydrofolate dehydrogenase;NADP-dependent methylenetetrahydrofolate dehydrogenase;5,10-methylenetetrahydrofolate:NADP+ oxidoreductase (EC 1.5.1.5), encoded by WP_039904854.1.
- 5-10-METHENYL-THF-GLU-N + H2O ⇌ FORMYL-THF-GLU-N + H+ in the system. methenyl tetrahydrofolate cyclohydrolase;methenyltetrahydrofolate cyclohydrolase;5,10-methenyltetrahydrofolate 5-hydrolase (decyclizing);5,10-methenyl-tetrahydropteroyl-[gamma-Glu] 5-hydrolase (decyclizing) (EC 3.5.4.9), encoded by WP_039904854.1.

Genes: WP_004608683.1, WP_004610797.1, WP_004610278.1, WP_004608681.1, WP_004610277.1, WP_039904854.1